One subsystem of Cecum.out.p_ctg.gfa.seq.fa.len.circular.fa.045 (ParkinsonLab/ChickenGIT_modeling), a genome-scale metabolic model of an organism or community that the file does not name: 21 reactions and 6 genes.

1. ATP:acetate phosphotransferase, EC 2.7.2.1
   ATP + Acetate ⇌ ADP + Acetylphosphate  (cytosol)
   Genes: Cecum_out_p_ctg_gfa_seq_fa_len_circular__1556158_1557348 or Cecum_out_p_ctg_gfa_seq_fa_len_circular__1557681_1558892

2. acetyl-CoA:phosphate acetyltransferase, EC 2.3.1.8
   Phosphate + Acetyl-CoA ⇌ CoA + Acetylphosphate  (cytosol)
   Genes: Cecum_out_p_ctg_gfa_seq_fa_len_circular__1380205_1381191

3. Ethanol:NAD+ oxidoreductase, EC 1.1.1.1
   NAD + Ethanol ⇌ H+ + NADH + Acetaldehyde  (cytosol)
   Genes: Cecum_out_p_ctg_gfa_seq_fa_len_circular__1209064_1206512

4. acetaldehyde:NAD+ oxidoreductase (CoA-acetylating), EC 1.2.1.10
   NAD + CoA + Acetaldehyde ⇌ H+ + NADH + Acetyl-CoA  (cytosol)
   Genes: Cecum_out_p_ctg_gfa_seq_fa_len_circular__1209064_1206512

5. Glycerol:NAD+ oxidoreductase, EC 1.1.1.1
   NAD + Glycerol ⇌ H+ + NADH + D-Glyceraldehyde  (cytosol)
   Genes: Cecum_out_p_ctg_gfa_seq_fa_len_circular__1209064_1206512

6. butanal:NAD+ oxidoreductase (CoA-acylating), EC 1.2.1.57
   NAD + CoA + Butanal ⇌ H+ + NADH + Butyryl-CoA  (cytosol)
   Genes: Cecum_out_p_ctg_gfa_seq_fa_len_circular__1209073_1206518

7. Retinol:NAD+ oxidoreductase, EC 1.1.1.1
   NAD + Retinol ⇌ H+ + NADH + Retinal  (cytosol)
   Genes: Cecum_out_p_ctg_gfa_seq_fa_len_circular__1209064_1206512

8. Propane-1,3-diol:NAD+ 1-oxidoreductase, EC 1.1.1.1
   H+ + NADH + Propanal ⇌ NAD + Optal  (cytosol)
   Genes: Cecum_out_p_ctg_gfa_seq_fa_len_circular__1161998_1160847 or Cecum_out_p_ctg_gfa_seq_fa_len_circular__1209064_1206512

9. Phenylethylalcohol:NAD+ oxidoreductase, EC 1.1.1.1
   NAD + 2-phenylethanol ⇌ H+ + NADH + alpha-Tolualdehyde  (cytosol)
   Genes: Cecum_out_p_ctg_gfa_seq_fa_len_circular__1209064_1206512

10. 4-Hydroxyphenylethanol:NAD+ oxidoreductase, EC 1.1.1.1
   NAD + Tyrosol ⇌ H+ + NADH + 4-Hydroxyphenylacetaldehyde  (cytosol)
   Genes: Cecum_out_p_ctg_gfa_seq_fa_len_circular__1209064_1206512

11. rxn03282, EC 1.1.1.1
   NAD + 5beta-Cholestane-3alpha,7alpha,26-triol ⇌ H+ + NADH + 3alpha,7alpha-Dihydroxy-5beta-cholestan-26-al  (cytosol)
   Genes: Cecum_out_p_ctg_gfa_seq_fa_len_circular__1209064_1206512

12. 3,4-Dihydroxyphenylethyleneglycol:NAD+ oxidoreductase, EC 1.1.1.1
   NAD + 3,4-Dihydroxyphenylethyleneglycol ⇌ H+ + NADH + 3,4-Dihydroxymandelaldehyde  (cytosol)
   Genes: Cecum_out_p_ctg_gfa_seq_fa_len_circular__1209064_1206512

13. 3-Methylbutanol:NAD(P) oxidoreductase, EC 1.1.1.1
   NAD + Isoamyl alcohol ⇌ H+ + NADH + 3-Methylbutanal  (cytosol)
   Genes: Cecum_out_p_ctg_gfa_seq_fa_len_circular__1209064_1206512

14. 1-hydroxymethylnaphthalene:NAD+ oxidoreductase, EC 1.1.1.1
   NAD + 1-Naphthalenemethanol ⇌ H+ + NADH + 1-Naphthaldehyde  (cytosol)
   Genes: Cecum_out_p_ctg_gfa_seq_fa_len_circular__1209064_1206512

15. (2-naphthyl)methanol:NAD+ oxidoreductase, EC 1.1.1.1
   NAD + (2-Naphthyl)methanol ⇌ H+ + NADH + 2-Naphthaldehyde  (cytosol)
   Genes: Cecum_out_p_ctg_gfa_seq_fa_len_circular__1209064_1206512

16. Trichloroethanol:NAD+ oxidoreductase, EC 1.1.1.1
   H+ + NADH + Chloral hydrate → H2O + NAD + Trichloroethanol  (cytosol)
   Genes: Cecum_out_p_ctg_gfa_seq_fa_len_circular__1209064_1206512

17. alcophosphamide:NAD+ oxidoreductase, EC 1.1.1.1
   H+ + NADH + Aldophosphamide ⇌ NAD + Alcophosphamide  (cytosol)
   Genes: Cecum_out_p_ctg_gfa_seq_fa_len_circular__1209064_1206512

18. 2-phenyl-1,3-propanediol monocarbamate:NAD+ oxidoreductase, EC 1.1.1.1
   NAD + 2-Phenyl-1,3-propanediol monocarbamate ⇌ H+ + NADH + 3-Carbamoyl-2-phenylpropionaldehyde  (cytosol)
   Genes: Cecum_out_p_ctg_gfa_seq_fa_len_circular__1209064_1206512

19. 4-hydroxy-5-phenyltetrahydro-1,3-oxazin-2-one:NAD+ oxidoreductase, EC 1.1.1.1
   NAD + 4-Hydroxy-5-phenyltetrahydro-1,3-oxazin-2-one ⇌ H+ + NADH + 5-Phenyl-1,3-oxazinane-2,4-dione  (cytosol)
   Genes: Cecum_out_p_ctg_gfa_seq_fa_len_circular__1209064_1206512

20. trans-3-Chloro-2-propene-1-ol:NAD+ oxidoreductase, EC 1.1.1.1
   NAD + trans-3-Chloro-2-propene-1-ol ⇌ H+ + NADH + 3-Chloroallyl aldehyde  (cytosol)
   Genes: Cecum_out_p_ctg_gfa_seq_fa_len_circular__1209064_1206512

21. cis-3-Chloro-2-propene-1-ol:NAD+ oxidoreductase, EC 1.1.1.1
   NAD + cis-3-Chloro-2-propene-1-ol ⇌ H+ + NADH + cis-3-Chloroallyl aldehyde  (cytosol)
   Genes: Cecum_out_p_ctg_gfa_seq_fa_len_circular__1209064_1206512

Subsystem: ethanolamine utilization